filtered-Reactions.tbl (DriesClose/Validation-PaRMMoSaHN): starch biosynthesis
Organism: an organism or community that the file does not name
9 reactions and 4 genes.

- D-glucose-6-phosphate <=> D-fructose-6-phosphate in the cytosol. D-glucose-6-phosphate aldose-ketose-isomerase (EC 5.3.1.9), encoded by MAHDIM_12300.
- beta-D-Glucose 6-phosphate <=> D-fructose-6-phosphate in the cytosol. beta-D-Glucose 6-phosphate ketol-isomerase (EC 5.3.1.9), encoded by MAHDIM_12300.
- ATP + Glucose-1-phosphate <=> PPi + ADPglucose in the cytosol. ATP:alpha-D-glucose-1-phosphate adenylyltransferase (EC 2.7.7.27), encoded by MAHDIM_04250.
- ADPglucose + glycogen(n-1) => ADP + Glycogen in the cytosol. glycogen synthase (ADPGlc) (EC 2.4.1.21), encoded by MAHDIM_04260.
- Amylose <=> Glycogen in the cytosol. 1,4-alpha-glucan branching enzyme (EC 2.4.1.18), encoded by MAHDIM_01040.
- D-glucose-6-phosphate <=> beta-D-Glucose 6-phosphate in the cytosol. alpha-D-Glucose 6-phosphate ketol-isomerase (EC 5.3.1.9), encoded by MAHDIM_12300.
- branching glycogen => Glycogen in the cytosol. 1,4-alpha-glucan branching enzyme (glycogen -> bglycogen) (EC 2.4.1.18), encoded by MAHDIM_01040.
- 6-O-phosphonato-alpha-D-glucopyranose <=> 6-O-phosphonato-beta-D-fructofuranose in the cytosol. alpha-D-Glucose 6-phosphate ketol-isomerase (EC 5.3.1.9), encoded by MAHDIM_12300.
- H2O + 4 ATP + 4 Glucose-1-phosphate => 4 PPi + 4 ADP + glycogen(n-1) in the cytosol. rxn90051_c0 (EC 2.4.1.21), encoded by MAHDIM_04260.

Genes: MAHDIM_12300, MAHDIM_04250, MAHDIM_01040, MAHDIM_04260